Pathway: Biosynthesis of various plant secondary metabolites - Enterobacter sp. T2
KEGG pathway enz00999
Organism: Enterobacter sp. T2 (Prokaryotes > Bacteria > Enterobacteria > Enterobacter)
Projected from a reference pathway through KEGG orthologs, so not all of it need apply to this organism.
Only part of this genome's gene assignments is listed here.
Class: Metabolism > Biosynthesis of other secondary metabolites

[Reactions]
* L-Methionine => S-Adenosyl-L-methionine. Orthophosphate + Diphosphate + S-Adenosyl-L-methionine <=> ATP + L-Methionine + H2O (R00177, EC 2.5.1.6). Catalysed by S-adenosylmethionine synthetase: metK (G0034_18955).
* cis-beta-D-Glucosyl-2-hydroxycinnamate => cis-2-Hydroxycinnamate. cis-beta-D-Glucosyl-2-hydroxycinnamate + H2O <=> cis-2-Hydroxycinnamate + D-Glucose (R04998, EC 3.2.1.21). Catalysed by beta-glucosidase: bglX (G0034_15575).
* 3-Dehydroshikimate => 3,5-Dehydroshikimate. 3-Dehydroshikimate + NADP+ <=> 3,5-Dehydroshikimate + NADPH + H+ (R12885, EC 1.1.1.25). Catalysed by shikimate dehydrogenase: aroE (G0034_20765).
